Purine and Pyrimidine Biosynthesis in an organism or community that the file does not name
Subsystem of B_fragilis_HM_20 (behzadk/ParaGEM), a genome-scale metabolic model of an organism or community that the file does not name. It holds 23 reactions and 26 genes.
The model file names no subsystems; reactions are grouped by the subsystem or pathway that their identifiers have in BiGG, VMH, KEGG or MetaCyc, so a group may be only a fragment of its pathway.

1. Adenylosuccinate synthase, EC 6.3.4.4
   L-Aspartate + GTP + IMP -> N6-(1,2-Dicarboxyethyl)-AMP + GDP + 2 H+ + Phosphate  (cytosol)
   Genes: EFR54840_1

2. Adenylsuccinate lyase, EC 4.3.2.2
   N6-(1,2-Dicarboxyethyl)-AMP <-> AMP + Fumarate  (cytosol)
   Genes: EFR55731_1

3. Adenylosuccinate lyase, EC 4.3.2.2
   (S)-2-[5-Amino-1-(5-phospho-D-ribosyl)imidazole-4-carboxamido]succinate <-> 5-Amino-1-(5-Phospho-D-ribosyl)imidazole-4-carboxamide + Fumarate  (cytosol)
   Genes: EFR55731_1

4. Phosphoribosylaminoimidazolecarboxamide formyltransferase, EC 2.1.2.3
   10-Formyltetrahydrofolate + 5-Amino-1-(5-Phospho-D-ribosyl)imidazole-4-carboxamide <-> 5-Formamido-1-(5-phospho-D-ribosyl)imidazole-4-carboxamide + 5,6,7,8-Tetrahydrofolate  (cytosol)
   Genes: EFR53539_1 or EFR56052_1

5. IMP cyclohydrolase, EC 3.5.4.10
   H2O + IMP <-> 5-Formamido-1-(5-phospho-D-ribosyl)imidazole-4-carboxamide  (cytosol)
   Genes: EFR53539_1 or EFR56052_1

6. Phosphoribosylglycinamide formyltransferase, EC 2.1.2.2
   10-Formyltetrahydrofolate + N1-(5-Phospho-D-ribosyl)glycinamide <-> N2-Formyl-N1-(5-phospho-D-ribosyl)glycinamide + H+ + 5,6,7,8-Tetrahydrofolate  (cytosol)
   Genes: EFR53094_1 or EFR54120_1

7. Phosphoribosylformylglycinamidine synthase, EC 6.3.5.3
   ATP + N2-Formyl-N1-(5-phospho-D-ribosyl)glycinamide + L-Glutamine + H2O -> ADP + 2-(Formamido)-N1-(5-phospho-D-ribosyl)acetamidine + L-Glutamate + H+ + Phosphate  (cytosol)
   Genes: EFR54737_1

8. Phosphoribosylaminoimidazole synthase, EC 6.3.3.1
   ATP + 2-(Formamido)-N1-(5-phospho-D-ribosyl)acetamidine -> ADP + 5-amino-1-(5-phospho-D-ribosyl)imidazole + 2 H+ + Phosphate  (cytosol)
   Genes: EFR51549_1

9. Aspartate carbamoyltransferase, EC 2.1.3.2
   L-Aspartate + Carbamoyl phosphate -> N-Carbamoyl-L-aspartate + H+ + Phosphate  (cytosol)
   Genes: EFR53143_1 or EFR53503_1 or (EFR53142_1 and EFR53143_1)

10. Dihydroorotase, EC 3.5.2.3
   (S)-Dihydroorotate + H2O <-> N-Carbamoyl-L-aspartate + H+  (cytosol)
   Genes: EFR53503_1 or EFR54473_1

11. CTP synthase (glutamine), EC 6.3.4.2
   ATP + L-Glutamine + H2O + UTP -> ADP + CTP + L-Glutamate + 2 H+ + Phosphate  (cytosol)
   Genes: EFR53463_1

12. Dihydoorotic acid dehydrogenase (quinone8)
   (S)-Dihydroorotate + Ubiquinone-8 -> Orotate + Ubiquinol-8  (cytosol)
   Genes: EFR53083_1

13. Orotate phosphoribosyltransferase, EC 2.4.2.10
   Orotidine 5'-phosphate + Diphosphate <-> Orotate + 5-Phospho-alpha-D-ribose 1-diphosphate  (cytosol)
   Genes: EFR53824_1

14. Glutamine phosphoribosyldiphosphate amidotransferase, EC 2.4.2.14
   L-Glutamine + H2O + 5-Phospho-alpha-D-ribose 1-diphosphate -> L-Glutamate + Diphosphate + 5-Phospho-beta-D-ribosylamine  (cytosol)
   Genes: EFR51865_1 or EFR53505_1

15. Phosphoribosylglycinamide synthase, EC 6.3.4.13
   ATP + Glycine + 5-Phospho-beta-D-ribosylamine <-> ADP + N1-(5-Phospho-D-ribosyl)glycinamide + H+ + Phosphate  (cytosol)
   Genes: EFR54205_1

16. GAR transformylase-T, EC 2.1.2.-
   ATP + Formate + N1-(5-Phospho-D-ribosyl)glycinamide -> ADP + N2-Formyl-N1-(5-phospho-D-ribosyl)glycinamide + H+ + Phosphate  (cytosol)
   Genes: EFR53094_1

17. Dihydroorotic acid (menaquinone-8)
   (S)-Dihydroorotate + Menaquinone 8 -> Menaquinol 8 + Orotate  (cytosol)
   Genes: EFR53083_1 or (EFR53276_1 and EFR53277_1)

18. IMP dehydrogenase, EC 1.1.1.205
   H2O + IMP + NAD+ -> H+ + NADH + Xanthosine 5'-phosphate  (cytosol)
   Genes: EFR52698_1 or EFR55676_1

19. GMP synthase, EC 6.3.5.2
   ATP + Ammonium + Xanthosine 5'-phosphate -> AMP + GMP + 2 H+ + Diphosphate  (cytosol)
   Genes: EFR51608_1

20. Guanylate kinase  GMPdATP, EC 2.7.4.8
   DATP + GMP <-> DADP + GDP  (cytosol)
   Genes: EFR55072_1

21. GMP synthase, EC 6.3.5.2
   ATP + L-Glutamine + H2O + Xanthosine 5'-phosphate -> AMP + L-Glutamate + GMP + 2 H+ + Diphosphate  (cytosol)
   Genes: EFR51608_1

22. Orotidine-5'-phosphate decarboxylase, EC 4.1.1.23
   H+ + Orotidine 5'-phosphate -> CO2 + UMP  (cytosol)
   Genes: EFR51547_1

23. Phosphoribosylaminoimidazolesuccinocarboxamide synthase, EC 6.3.2.6
   5-amino-1-(5-phospho-D-ribosyl)imidazole-4-carboxylate + L-Aspartate + ATP -> (S)-2-[5-Amino-1-(5-phospho-D-ribosyl)imidazole-4-carboxamido]succinate + ADP + H+ + Phosphate  (cytosol)
   Genes: EFR51557_1